One subsystem of Aphid Buchnera Hamiltonella multi-compartment model (na423/Aphid_symbiosis), a genome-scale metabolic model of an organism or community that the file does not name: 29 reactions and 25 genes.

reaction | equation | compartment | EC | gene rule | PMID
APBCBUC_DXPS | Glyceraldehyde 3-phosphate + H+ + Pyruvate => CO2 + 1-deoxy-D-xylulose 5-phosphate | buchnera | 2.2.1.7 | BU464 | -
APBCBUC_DXPRIi | 1-deoxy-D-xylulose 5-phosphate + H+ + NADPH => 2-C-methyl-D-erythritol 4-phosphate + NADP+ | buchnera | 1.1.1.267 | BU235 | -
APBCBUC_MEPCT | 2-C-methyl-D-erythritol 4-phosphate + CTP + H+ => 4-(cytidine 5-diphospho)-2-C-methyl-D-erythritol + Diphosphate | buchnera | 2.7.7.60 | BU420 | -
APBCBUC_CDPMEK | 4-(cytidine 5-diphospho)-2-C-methyl-D-erythritol + ATP => 2-phospho-4-(cytidine 5-diphospho)-2-C-methyl-D-erythritol + ADP + H+ | buchnera | 2.7.1.148 | BU170 | -
APBCBUC_MECDPS | 2-phospho-4-(cytidine 5-diphospho)-2-C-methyl-D-erythritol => 2-C-methyl-D-erythritol 2,4-cyclodiphosphate + CMP | buchnera | 4.6.1.12 | BU419 | -
APBCBUC_MECDPDH2 | 2-C-methyl-D-erythritol 2,4-cyclodiphosphate + NADH => 1-hydroxy-2-methyl-2-(E)-butenyl 4-diphosphate + H2O + NAD+ | buchnera | 1.17.7.1 | BU287 | -
APBCBUC_DMPPS | 1-hydroxy-2-methyl-2-(E)-butenyl 4-diphosphate + H+ + NADH => Dimethylallyl diphosphate + H2O + NAD+ | buchnera | 1.17.7.4 | BU147 | -
APBCBUC_DMATT | Dimethylallyl diphosphate + Isopentenyl diphosphate => Geranyl diphosphate + Diphosphate | buchnera | 2.5.1.1 | BU465 | -
APBCBUC_GRTT | Geranyl diphosphate + Isopentenyl diphosphate => Farnesyl diphosphate + Diphosphate | buchnera | 2.5.1.10 | BU465 | -
APBCBUC_IPDPS | 1-hydroxy-2-methyl-2-(E)-butenyl 4-diphosphate + H+ + NADH => H2O + Isopentenyl diphosphate + NAD+ | buchnera | 1.17.7.4 | BU147 | -
APBCAPI_ACACT1r | 2 Acetyl-CoA <=> Acetoacetyl-CoA + CoA | aphid | 2.3.1.9 | ACYPI006854 | -
APBCAPI_HMGCOAS | Acetoacetyl-CoA + Acetyl-CoA + H2O <=> CoA + H+ + Hydroxymethylglutaryl-CoA | aphid | 2.3.3.10 | ACYPI006116 | -
APBCAPI_HMGCOARx | 2 H+ + Hydroxymethylglutaryl-CoA + 2 NADPH => CoA + R-Mevalonate + 2 NADP+ | aphid | 1.1.1.34 | ACYPI006413 | -
APBCAPI_MEVK1x | ATP + R-Mevalonate => R-5-Phosphomevalonate + ADP + H+ | aphid | 2.7.1.36 | ACYPI004399 | -
APBCAPI_PMEVK | R-5-Phosphomevalonate + ATP <=> R-5-Diphosphomevalonate + ADP | aphid | 2.7.4.2 | ACYPI004503 | -
APBCAPI_DPMVDx | R-5-Diphosphomevalonate + ATP => ADP + CO2 + Isopentenyl diphosphate + Phosphate | aphid | 4.1.1.33 | ACYPI000229 | -
APBCAPI_GPPS | Dimethylallyl diphosphate + Isopentenyl diphosphate => Geranyl diphosphate + Diphosphate | aphid | 2.5.1.1 | ACYPI002857 | -
APBCAPI_FPPS | Geranyl diphosphate + Isopentenyl diphosphate => Farnesyl diphosphate + Diphosphate | aphid | 2.5.1.1 | ACYPI002857 | -
APBCAPI_IPDDI | Isopentenyl diphosphate <=> Dimethylallyl diphosphate | aphid | 5.3.3.2 | ACYPI008380 | -
HAMIHAM_DXPS | Glyceraldehyde 3-phosphate + H+ + Pyruvate => CO2 + 1-deoxy-D-xylulose 5-phosphate | hamiltonella | 2.2.1.7 | PROKKA_00992 | -
HAMIHAM_DXPRIi | 1-deoxy-D-xylulose 5-phosphate + H+ + NADPH => 2-C-methyl-D-erythritol 4-phosphate + NADP+ | hamiltonella | 1.1.1.267 | PROKKA_01104 | -
HAMIHAM_MEPCT | 2-C-methyl-D-erythritol 4-phosphate + CTP + H+ => 4-(cytidine 5-diphospho)-2-C-methyl-D-erythritol + Diphosphate | hamiltonella | 2.7.7.60 | PROKKA_01008 | -
HAMIHAM_CDPMEK | 4-(cytidine 5-diphospho)-2-C-methyl-D-erythritol + ATP => 2-phospho-4-(cytidine 5-diphospho)-2-C-methyl-D-erythritol + ADP + H+ | hamiltonella | 2.7.1.148 | PROKKA_00328 | -
HAMIHAM_MECDPS | 2-phospho-4-(cytidine 5-diphospho)-2-C-methyl-D-erythritol => 2-C-methyl-D-erythritol 2,4-cyclodiphosphate + CMP | hamiltonella | 4.6.1.12 | PROKKA_01009 | -
HAMIHAM_MECDPDH2 | 2-C-methyl-D-erythritol 2,4-cyclodiphosphate + NADH => 1-hydroxy-2-methyl-2-(E)-butenyl 4-diphosphate + H2O + NAD+ | hamiltonella | 1.17.7.1 | PROKKA_00747 | -
HAMIHAM_DMPPS | 1-hydroxy-2-methyl-2-(E)-butenyl 4-diphosphate + H+ + NADH => Dimethylallyl diphosphate + H2O + NAD+ | hamiltonella | 1.17.7.4 | PROKKA_00138 | -
HAMIHAM_DMATT | Dimethylallyl diphosphate + Isopentenyl diphosphate => Geranyl diphosphate + Diphosphate | hamiltonella | 2.5.1.1 | PROKKA_00991 and PROKKA_01416 | -
HAMIHAM_GRTT | Geranyl diphosphate + Isopentenyl diphosphate => Farnesyl diphosphate + Diphosphate | hamiltonella | 2.5.1.10 | PROKKA_00991 and PROKKA_01416 | -
HAMIHAM_IPDPS | 1-hydroxy-2-methyl-2-(E)-butenyl 4-diphosphate + H+ + NADH => H2O + Isopentenyl diphosphate + NAD+ | hamiltonella | 1.17.7.4 | PROKKA_00138 | -

Genes: BU464, BU235, BU420, BU170, BU419, BU287, BU147, BU465, ACYPI006413, ACYPI004399, ACYPI004503, ACYPI000229, ACYPI002857, ACYPI006854, ACYPI006116, ACYPI008380, PROKKA_00992, PROKKA_01104, PROKKA_01008, PROKKA_00328, PROKKA_01009, PROKKA_00747, PROKKA_00138, PROKKA_00991, PROKKA_01416

Subsystem: Terpenoid backbone biosynthesis